Pathway: Metabolic pathways - Cutibacterium avidum (part 5 of 6)
KEGG pathway pra01100
Organism: Cutibacterium avidum (Prokaryotes > Bacteria > Actinomycetota > Cutibacterium)
Genes are placed on KEGG's reference pathway by orthology. The organism may not use every step.

Further reactions
  Xanthine <=> Xanthosine 5'-phosphate. Xanthosine 5'-phosphate + Diphosphate <=> Xanthine + 5-Phospho-alpha-D-ribose 1-diphosphate (R02142, EC 2.4.2.8). Catalysed by hypoxanthine phosphoribosyltransferase: PALO_09220.
  Xanthosine 5'-phosphate <=> Xanthosine. Xanthosine 5'-phosphate + H2O <=> Xanthosine + Orthophosphate (R02719, EC 3.1.3.5). Catalysed by 5'-nucleotidase: PALO_00590; 5'-nucleotidase: PALO_01210.
  Xanthosine <=> Xanthine. Xanthosine + Orthophosphate <=> Xanthine + alpha-D-Ribose 1-phosphate (R02297, EC 2.4.2.1). Catalysed by purine-nucleoside phosphorylase: PALO_02355.
  dGTP <=> dGMP. dGTP + H2O <=> dGMP + Diphosphate (R01855, EC 3.6.1.-). Catalysed by XTP/dITP diphosphohydrolase: PALO_02580.
  dGTP <=> Deoxyguanosine. dGTP + H2O <=> Deoxyguanosine + Triphosphate (R01856, EC 3.1.5.1). Catalysed by dGTPase: PALO_06275.
  Deoxyguanosine <=> dGMP. dGMP + H2O <=> Deoxyguanosine + Orthophosphate (R01968, EC 3.1.3.5). Catalysed by 5'-nucleotidase: PALO_00590; 5'-nucleotidase: PALO_01210.
  Deoxyguanosine <=> Guanine. Deoxyguanosine + Orthophosphate <=> Guanine + 2-Deoxy-D-ribose 1-phosphate (R01969, EC 2.4.2.1). Catalysed by purine-nucleoside phosphorylase: PALO_02355.
  GTP <=> dGTP. GTP + Formate <=> dGTP + CO2 + H2O (R11633, EC 1.1.98.6). Catalysed by ribonucleoside-triphosphate reductase (formate): PALO_00400.
  Dihydrofolate <=> Folate. Dihydrofolate + NAD+ <=> Folate + NADH + H+ (R02235, EC 1.5.1.3). Catalysed by dihydrofolate reductase: PALO_02590.
  Folate <=> Tetrahydrofolate. Tetrahydrofolate + 2 NAD+ <=> Folate + 2 NADH + 2 H+ (R00937, EC 1.5.1.3). Catalysed by dihydrofolate reductase: PALO_02590.
  Tetrahydrofolate <=> 10-Formyltetrahydrofolate. 10-Formyltetrahydrofolate + H2O <=> Formate + Tetrahydrofolate (R00944, EC 3.5.1.10). Catalysed by formyltetrahydrofolate deformylase: PALO_02265.
  Folinic acid <=> 5,10-Methenyltetrahydrofolate. ATP + Folinic acid + H+ <=> ADP + Orthophosphate + 5,10-Methenyltetrahydrofolate (R02301, EC 6.3.3.2). Catalysed by 5-formyltetrahydrofolate cyclo-ligase: PALO_08275.
  Tetrahydrofolate <=> 10-Formyltetrahydrofolate. L-Methionyl-tRNA + 10-Formyltetrahydrofolate <=> Tetrahydrofolate + N-Formylmethionyl-tRNA (R03940, EC 2.1.2.9). Catalysed by methionyl-tRNA formyltransferase: PALO_04985.
  Tetrahydrofolate <=> 5,10-Methenyltetrahydrofolate. 5'-Phosphoribosylglycinamide + 5,10-Methenyltetrahydrofolate + H2O <=> 5'-Phosphoribosyl-N-formylglycinamide + Tetrahydrofolate (R04326, EC 2.1.2.2). Catalysed by phosphoribosylglycinamide formyltransferase 1: purN.
  Folate <=> Tetrahydrofolate. Tetrahydrofolate + 2 NADP+ <=> Folate + 2 NADPH + 2 H+ (R00940, EC 1.5.1.3). Catalysed by dihydrofolate reductase: PALO_02590.
  Dihydrofolate <=> Folate. Dihydrofolate + NADP+ <=> Folate + NADPH + H+ (R02236, EC 1.5.1.3). Catalysed by dihydrofolate reductase: PALO_02590.
  Thiosulfate <=> Sulfite. Thiosulfate + Cyanide ion <=> Sulfite + Thiocyanate (R01931, EC 2.8.1.1). Catalysed by thiosulfate/3-mercaptopyruvate sulfurtransferase: PALO_00950.
  Adenylyl sulfate <=> P1,P4-Bis(5'-adenosyl)tetraphosphate. Adenylyl sulfate + ATP <=> Sulfate + P1,P4-Bis(5'-adenosyl)tetraphosphate (R01618, EC 2.7.7.53). Catalysed by ATP adenylyltransferase: PALO_05610.
  Adenosine <=> Adenine. Adenosine + H2O <=> Adenine + D-Ribose (R01245, EC 3.2.2.1). Catalysed by purine nucleosidase: PALO_00695.
  Adenosine <=> Adenine. Adenosine + Orthophosphate <=> Adenine + alpha-D-Ribose 1-phosphate (R01561, EC 2.4.2.1). Catalysed by purine-nucleoside phosphorylase: PALO_02355; purine-nucleoside/S-methyl-5'-thioadenosine phosphorylase / adenosine deaminase: PALO_07010.
  AMP <=> Adenine. AMP + Diphosphate <=> Adenine + 5-Phospho-alpha-D-ribose 1-diphosphate (R00190, EC 2.4.2.7). Catalysed by adenine phosphoribosyltransferase: PALO_05150.
  P1,P4-Bis(5'-adenosyl)tetraphosphate <=> ADP. ADP + ATP <=> Orthophosphate + P1,P4-Bis(5'-adenosyl)tetraphosphate (R00126, EC 2.7.7.53). Catalysed by ATP adenylyltransferase: PALO_05610.
  dATP <=> dADP. dATP + Pyruvate <=> dADP + Phosphoenolpyruvate (R01138, EC 2.7.1.40). Catalysed by pyruvate kinase: PALO_06975.
  dADP <=> dAMP. ATP + dAMP <=> ADP + dADP (R01547, EC 2.7.4.3). Catalysed by adenylate kinase: PALO_01830.
  dAMP <=> Deoxyadenosine. dAMP + H2O <=> Deoxyadenosine + Orthophosphate (R02088, EC 3.1.3.5). Catalysed by 5'-nucleotidase: PALO_00590; 5'-nucleotidase: PALO_01210.
  Deoxyadenosine <=> Deoxyinosine. Deoxyadenosine + H2O <=> Deoxyinosine + Ammonia (R02556, EC 3.5.4.4). Catalysed by adenosine deaminase: PALO_10930.
  Deoxyadenosine <=> Adenine. Deoxyadenosine + Orthophosphate <=> Adenine + 2-Deoxy-D-ribose 1-phosphate (R02557, EC 2.4.2.1). Catalysed by purine-nucleoside phosphorylase: PALO_02355.
  ATP <=> dATP. ATP + Formate <=> dATP + CO2 + H2O (R11634, EC 1.1.98.6). Catalysed by ribonucleoside-triphosphate reductase (formate): PALO_00400.
  Cob(I)yrinate a,c diamide <=> Adenosyl cobyrinate a,c diamide. Cob(I)yrinate a,c diamide + ATP <=> Adenosyl cobyrinate a,c diamide + Triphosphate (R05220, EC 2.5.1.17). Catalysed by cob(I)alamin adenosyltransferase: PALO_04765; cob(I)alamin adenosyltransferase: PALO_08460.
  1-(5'-Phosphoribosyl)-5-amino-4-imidazolecarboxamide <=> 5-Amino-4-imidazolecarboxyamide. 1-(5'-Phosphoribosyl)-5-amino-4-imidazolecarboxamide + Diphosphate <=> 5-Amino-4-imidazolecarboxyamide + 5-Phospho-alpha-D-ribose 1-diphosphate (R04378, EC 2.4.2.7). Catalysed by adenine phosphoribosyltransferase: PALO_05150.
  Inosine <=> Hypoxanthine. Inosine + H2O <=> Hypoxanthine + D-Ribose (R01770, EC 3.2.2.1). Catalysed by purine nucleosidase: PALO_00695.
  Hypoxanthine <=> Deoxyinosine. Deoxyinosine + Orthophosphate <=> Hypoxanthine + 2-Deoxy-D-ribose 1-phosphate (R02748, EC 2.4.2.1). Catalysed by purine-nucleoside phosphorylase: PALO_02355.
  IMP <=> Hypoxanthine. IMP + Diphosphate <=> Hypoxanthine + 5-Phospho-alpha-D-ribose 1-diphosphate (R01132, EC 2.4.2.8). Catalysed by hypoxanthine phosphoribosyltransferase: PALO_09220.
  IMP <=> GMP. IMP + Ammonia + NADP+ <=> GMP + NADPH + H+ (R01134, EC 1.7.1.7). Catalysed by GMP reductase: PALO_07285.
  Dimethylallyl diphosphate <=> tRNA containing 6-isopentenyladenosine. Dimethylallyl diphosphate + tRNA adenine <=> Diphosphate + tRNA containing 6-isopentenyladenosine (R01122, EC 2.5.1.75). Catalysed by tRNA dimethylallyltransferase: PALO_05960.
  3-Methyl-2-oxobutanoic acid <=> [Dihydrolipoyllysine-residue (2-methylpropanoyl)transferase] S-(2-methylpropanoyl)dihydrolipoyllysine. 3-Methyl-2-oxobutanoic acid + Enzyme N6-(lipoyl)lysine <=> [Dihydrolipoyllysine-residue (2-methylpropanoyl)transferase] S-(2-methylpropanoyl)dihydrolipoyllysine + CO2 (R01701, EC 1.2.4.4). Catalysed by 2-oxoisovalerate dehydrogenase E1 component subunit alpha: PALO_00605; 2-oxoisovalerate dehydrogenase E1 component subunit beta: PALO_00610.
  2-Oxobutanoate <=> 2-(alpha-Hydroxypropyl)thiamine diphosphate. 2-Oxobutanoate + Thiamin diphosphate <=> 2-(alpha-Hydroxypropyl)thiamine diphosphate + CO2 (R10996, EC 1.2.4.4). Catalysed by 2-oxoisovalerate dehydrogenase E1 component subunit alpha: PALO_00605; 2-oxoisovalerate dehydrogenase E1 component subunit beta: PALO_00610.
  2-(alpha-Hydroxypropyl)thiamine diphosphate <=> Enzyme N6-(S-propyldihydrolipoyl)lysine. 2-(alpha-Hydroxypropyl)thiamine diphosphate + Enzyme N6-(lipoyl)lysine <=> Enzyme N6-(S-propyldihydrolipoyl)lysine + Thiamin diphosphate (R10997, EC 1.2.4.4). Catalysed by 2-oxoisovalerate dehydrogenase E1 component subunit alpha: PALO_00605; 2-oxoisovalerate dehydrogenase E1 component subunit beta: PALO_00610.
  (S)-3-Methyl-2-oxopentanoic acid <=> [Dihydrolipoyllysine-residue (2-methylpropanoyl)transferase] S-(2-methylbutanoyl)dihydrolipoyllysine. (S)-3-Methyl-2-oxopentanoic acid + Enzyme N6-(lipoyl)lysine <=> [Dihydrolipoyllysine-residue (2-methylpropanoyl)transferase] S-(2-methylbutanoyl)dihydrolipoyllysine + CO2 (R04225, EC 1.2.4.4). Catalysed by 2-oxoisovalerate dehydrogenase E1 component subunit alpha: PALO_00605; 2-oxoisovalerate dehydrogenase E1 component subunit beta: PALO_00610.
  (S)-2-Methylbutanoyl-CoA <=> [Dihydrolipoyllysine-residue (2-methylpropanoyl)transferase] S-(2-methylbutanoyl)dihydrolipoyllysine. (S)-2-Methylbutanoyl-CoA + Enzyme N6-(dihydrolipoyl)lysine <=> CoA + [Dihydrolipoyllysine-residue (2-methylpropanoyl)transferase] S-(2-methylbutanoyl)dihydrolipoyllysine (R03174, EC 2.3.1.168). Catalysed by 2-oxoisovalerate dehydrogenase E2 component (dihydrolipoyl transacylase): PALO_00615.
  D-Fructose <=> D-Fructose 6-phosphate. ATP + D-Fructose <=> ADP + D-Fructose 6-phosphate (R00760, EC 2.7.1.4). Catalysed by fructokinase: PALO_10975.
  D-Fructose 1-phosphate <=> Glycerone phosphate. D-Fructose 1-phosphate <=> Glycerone phosphate + D-Glyceraldehyde (R02568, EC 4.1.2.13). Catalysed by fructose-bisphosphate aldolase, class I: PALO_00880; fructose-bisphosphate aldolase, class II: PALO_00945.
  D-Fructose <=> D-Fructose 1-phosphate. Protein N(pi)-phospho-L-histidine + D-Fructose <=> Protein histidine + D-Fructose 1-phosphate (R03232, EC 2.7.1.202). Catalysed by fructose PTS system EIIA component: PALO_11160; fructose PTS system EIIBC or EIIC component: PALO_09920.
  alpha-D-Glucose <=> beta-D-Glucose (R01602, EC 5.1.3.3). Catalysed by aldose 1-epimerase: PALO_05980.
  beta-D-Glucose <=> beta-D-Glucose 6-phosphate. ATP + beta-D-Glucose <=> ADP + beta-D-Glucose 6-phosphate (R01600, EC 2.7.1.2). Catalysed by glucokinase: PALO_07210.
  beta-D-Glucose <=> beta-D-Glucose 6-phosphate. Polyphosphate + beta-D-Glucose <=> Polyphosphate + beta-D-Glucose 6-phosphate (R02187, EC 2.7.1.63). Catalysed by polyphosphate glucokinase: PALO_00485.
  alpha-D-Glucose 6-phosphate <=> alpha-D-Glucose. Protein N(pi)-phospho-L-histidine + D-Glucose <=> Protein histidine + alpha-D-Glucose 6-phosphate (R02738, EC 2.7.1.199). Catalysed by sugar PTS system EIIA component: PALO_07385, PALO_09080; glucose PTS system EIICB or EIICBA component: PALO_09075.
  CTP <=> CMP. CTP + H2O <=> CMP + Diphosphate (R00515, EC 3.6.1.-). Catalysed by nucleoside triphosphate pyrophosphatase: PALO_02405.
  CMP <=> Cytidine. CMP + H2O <=> Cytidine + Orthophosphate (R00511, EC 3.1.3.5). Catalysed by 5'-nucleotidase: PALO_00590; 5'-nucleotidase: PALO_01210.
  Cytidine <=> Uridine. Cytidine + H2O <=> Uridine + Ammonia (R01878, EC 3.5.4.5). Catalysed by cytidine deaminase: PALO_02310.
  CMP <=> Cytidine. ATP + Cytidine <=> ADP + CMP (R00513, EC 2.7.1.48). Catalysed by uridine kinase: PALO_02340.
  CMP <=> Cytidine. UTP + Cytidine <=> UDP + CMP (R00516). Catalysed by uridine kinase: PALO_02340.
  CMP <=> Cytidine. GTP + Cytidine <=> GDP + CMP (R00517, EC 2.7.1.48). Catalysed by uridine kinase: PALO_02340.
  CMP <=> Cytidine. dATP + Cytidine <=> dADP + CMP (R01548). Catalysed by uridine kinase: PALO_02340.
  CMP <=> Cytidine. dGTP + Cytidine <=> dGDP + CMP (R02091). Catalysed by uridine kinase: PALO_02340.
  CMP <=> Cytidine. dCTP + Cytidine <=> dCDP + CMP (R02371). Catalysed by uridine kinase: PALO_02340.
  CMP <=> Cytidine. dUTP + Cytidine <=> dUDP + CMP (R02372). Catalysed by uridine kinase: PALO_02340.
  CDP <=> CMP. ATP + CMP <=> ADP + CDP (R00512, EC 2.7.4.25). Catalysed by CMP/dCMP kinase: cmk (PALO_04915).
  dUDP <=> dUMP. ATP + dUMP <=> ADP + dUDP (R02098, EC 2.7.4.9). Catalysed by dTMP kinase: PALO_09350.
  dUMP <=> dCMP. dCMP + H2O <=> dUMP + Ammonia (R01663, EC 3.5.4.12). Catalysed by dCMP deaminase: PALO_01235.
  dUTP <=> UTP. UTP + Formate <=> dUTP + CO2 + H2O (R11635, EC 1.1.98.6). Catalysed by ribonucleoside-triphosphate reductase (formate): PALO_00400.
  CTP <=> dCTP. CTP + Formate <=> dCTP + CO2 + H2O (R11636, EC 1.1.98.6). Catalysed by ribonucleoside-triphosphate reductase (formate): PALO_00400.
  L-Serine <=> Dehydroalanine. L-Serine <=> Dehydroalanine + H2O (R00590, EC 4.3.1.17). Catalysed by L-serine dehydratase: PALO_08635.
  L-Serine <=> 5,10-Methylenetetrahydromethanopterin. L-Serine + 5,6,7,8-Tetrahydromethanopterin <=> 5,10-Methylenetetrahydromethanopterin + Glycine + H2O (R09099, EC 2.1.2.1). Catalysed by glycine hydroxymethyltransferase: PALO_08720.
  Chitobiose <=> N-Acetyl-D-glucosamine. Chitobiose + H2O <=> 2 N-Acetyl-D-glucosamine (R00022, EC 3.2.1.52). Catalysed by beta-N-acetylhexosaminidase: PALO_02750; hexosaminidase: PALO_10230.
  Uroporphyrinogen I <=> Coproporphyrinogen I. Uroporphyrinogen I <=> Coproporphyrinogen I + 4 CO2 (R04972, EC 4.1.1.37). Catalysed by uroporphyrinogen decarboxylase: PALO_09030.
  Protoporphyrin <=> Magnesium protoporphyrin. ATP + Protoporphyrin + Magnesium cation + H2O <=> ADP + Orthophosphate + Magnesium protoporphyrin + 2 H+ (R03877, EC 6.6.1.1). Catalysed by magnesium chelatase subunit D: PALO_10100; magnesium chelatase subunit I: PALO_10105.
  Heme <=> Heme O. Heme + H2O + trans,trans-Farnesyl diphosphate <=> Heme O + Diphosphate (R07411, EC 2.5.1.141). Catalysed by heme o synthase: PALO_03175.
  Heme O <=> Heme A. Heme O + H2O + 2 Acceptor <=> Heme A + 2 Reduced acceptor (R07412, EC 1.17.99.9). Catalysed by heme a synthase: PALO_03185, PALO_07570.
  Hydroxyproline <=> L-1-Pyrroline-3-hydroxy-5-carboxylate. Hydroxyproline + NAD+ <=> L-1-Pyrroline-3-hydroxy-5-carboxylate + NADH + H+ (R03291, EC 1.5.1.2). Catalysed by pyrroline-5-carboxylate reductase: PALO_08970.
  Hydroxyproline <=> L-1-Pyrroline-3-hydroxy-5-carboxylate. Hydroxyproline + NADP+ <=> L-1-Pyrroline-3-hydroxy-5-carboxylate + NADPH + H+ (R03293, EC 1.5.1.2). Catalysed by pyrroline-5-carboxylate reductase: PALO_08970.
  alpha-D-Ribose 1-phosphate <=> D-Ribose 5-phosphate (R01057, EC 5.4.2.2). Catalysed by phosphoglucomutase: PALO_05410.
  UMP <=> UTP. UTP + H2O <=> UMP + Diphosphate (R00662, EC 3.6.1.-). Catalysed by nucleoside triphosphate pyrophosphatase: PALO_02405.
  UMP <=> Uridine. UMP + H2O <=> Uridine + Orthophosphate (R00963, EC 3.1.3.5). Catalysed by 5'-nucleotidase: PALO_00590; 5'-nucleotidase: PALO_01210.
  UMP <=> Uracil. UMP + Diphosphate <=> Uracil + 5-Phospho-alpha-D-ribose 1-diphosphate (R00966, EC 2.4.2.9). Catalysed by uracil phosphoribosyltransferase: upp (PALO_11375); pyrimidine operon attenuation protein / uracil phosphoribosyltransferase: PALO_06075.
  UMP <=> Uridine. UTP + Uridine <=> UDP + UMP (R00967). Catalysed by uridine kinase: PALO_02340.
  UMP <=> Uridine. GTP + Uridine <=> GDP + UMP (R00968, EC 2.7.1.48). Catalysed by uridine kinase: PALO_02340.
  UMP <=> Uridine. ITP + Uridine <=> IDP + UMP (R00970). Catalysed by uridine kinase: PALO_02340.
  UMP <=> Uridine. dGTP + Uridine <=> dGDP + UMP (R01880). Catalysed by uridine kinase: PALO_02340.
  UMP <=> Uridine. dTTP + Uridine <=> dTDP + UMP (R02097). Catalysed by uridine kinase: PALO_02340.
  UMP <=> Uridine. dCTP + Uridine <=> dCDP + UMP (R02327). Catalysed by uridine kinase: PALO_02340.
  UMP <=> Uridine. dUTP + Uridine <=> dUDP + UMP (R02332). Catalysed by uridine kinase: PALO_02340.
  Riboflavin <=> FMN. FMN + H2O <=> Riboflavin + Orthophosphate (R00548, EC 3.1.3.102). Catalysed by riboflavin kinase / FMN hydrolase: PALO_10240.
  Thiamin diphosphate <=> Thiamin monophosphate. Thiamin diphosphate + H2O <=> Thiamin monophosphate + Orthophosphate (R00615, EC 3.6.1.-). Catalysed by ribosome biogenesis GTPase / thiamine phosphate phosphatase: PALO_04600.
  Thiamin diphosphate <=> Thiamin triphosphate. Thiamin diphosphate + ADP <=> Thiamin triphosphate + AMP (R11319, EC 2.7.4.3). Catalysed by adenylate kinase: PALO_01830.
  Triacylated phosphatidyl-myo-inositol dimannoside <=> Triacylated phosphatidyl-myo-inositol trimannoside. GDP-D-mannose + Triacylated phosphatidyl-myo-inositol dimannoside <=> GDP + Triacylated phosphatidyl-myo-inositol trimannoside (R11994, EC 2.4.1.-). Catalysed by alpha-1,6-mannosyltransferase: PALO_01885.
  2-Polyprenyl-6-methoxy-1,4-benzoquinone <=> 2-Polyprenyl-3-methyl-6-methoxy-1,4-benzoquinone. 2-Polyprenyl-6-methoxy-1,4-benzoquinone + S-Adenosyl-L-methionine <=> 2-Polyprenyl-3-methyl-6-methoxy-1,4-benzoquinone + S-Adenosyl-L-homocysteine (R08774). Catalysed by demethylmenaquinone methyltransferase / 2-methoxy-6-polyprenyl-1,4-benzoquinol methylase: ubiE.
  Links Ubiquinol and Ubiquinone. 2 Ubiquinol + Oxygen + 4 H+ <=> 2 Ubiquinone + 2 H2O + 4 H+ (R11325, EC 7.1.1.7). Catalysed by cytochrome bd ubiquinol oxidase subunit I: PALO_09770; cytochrome bd ubiquinol oxidase subunit II: PALO_09775.
  meso-2,6-Diaminoheptanedioate <=> UDP-N-acetylmuramoyl-L-alanyl-gamma-D-glutamyl-meso-2,6-diaminopimelate. ATP + UDP-N-acetylmuramoyl-L-alanyl-D-glutamate + meso-2,6-Diaminoheptanedioate <=> ADP + Orthophosphate + UDP-N-acetylmuramoyl-L-alanyl-gamma-D-glutamyl-meso-2,6-diaminopimelate (R02788, EC 6.3.2.13). Catalysed by UDP-N-acetylmuramoyl-L-alanyl-D-glutamate--2,6-diaminopimelate ligase: PALO_07055.
  UDP-N-acetylmuramoyl-L-alanyl-gamma-D-glutamyl-meso-2,6-diaminopimelate <=> UDP-N-acetylmuramoyl-L-alanyl-D-glutamyl-6-carboxy-L-lysyl-D-alanyl-D-alanine. ATP + UDP-N-acetylmuramoyl-L-alanyl-gamma-D-glutamyl-meso-2,6-diaminopimelate + D-Alanyl-D-alanine <=> ADP + Orthophosphate + UDP-N-acetylmuramoyl-L-alanyl-D-glutamyl-6-carboxy-L-lysyl-D-alanyl-D-alanine (R04617, EC 6.3.2.10). Catalysed by UDP-N-acetylmuramoyl-tripeptide--D-alanyl-D-alanine ligase: PALO_07050.
  UDP-N-acetylmuramoyl-L-alanyl-D-glutamyl-6-carboxy-L-lysyl-D-alanyl-D-alanine <=> Undecaprenyl-diphospho-N-acetylmuramoyl-L-alanyl-D-glutamyl-meso-2,6-diaminopimeloyl-D-alanyl-D-alanine. UDP-N-acetylmuramoyl-L-alanyl-D-glutamyl-6-carboxy-L-lysyl-D-alanyl-D-alanine + di-trans,poly-cis-Undecaprenyl phosphate <=> UMP + Undecaprenyl-diphospho-N-acetylmuramoyl-L-alanyl-D-glutamyl-meso-2,6-diaminopimeloyl-D-alanyl-D-alanine (R05630, EC 2.7.8.13). Catalysed by phospho-N-acetylmuramoyl-pentapeptide-transferase: mraY (PALO_07045).
  Undecaprenyl-diphospho-N-acetylmuramoyl-L-alanyl-D-glutamyl-meso-2,6-diaminopimeloyl-D-alanyl-D-alanine <=> Undecaprenyl-diphospho-N-acetylmuramoyl-(N-acetylglucosamine)-L-alanyl-D-glutamyl-meso-2,6-diaminopimeloyl-D-alanyl-D-alanine. Undecaprenyl-diphospho-N-acetylmuramoyl-L-alanyl-D-glutamyl-meso-2,6-diaminopimeloyl-D-alanyl-D-alanine + UDP-N-acetyl-alpha-D-glucosamine <=> Undecaprenyl-diphospho-N-acetylmuramoyl-(N-acetylglucosamine)-L-alanyl-D-glutamyl-meso-2,6-diaminopimeloyl-D-alanyl-D-alanine + UDP (R05032, EC 2.4.1.227). Catalysed by UDP-N-acetylglucosamine--N-acetylmuramyl-(pentapeptide) pyrophosphoryl-undecaprenol N-acetylglucosamine transferase: PALO_07030.
  Sucrose <=> D-Glucose + D-Fructose. Sucrose + H2O <=> D-Fructose + D-Glucose (R00801, EC 3.2.1.20). Catalysed by alpha-glucosidase: PALO_03020.
  Sucrose <=> D-Fructose. Sucrose + Amylose <=> D-Fructose + Amylose (R01823, EC 2.4.1.4). Catalysed by amylosucrase: PALO_06565.
  alpha,alpha-Trehalose <=> D-Glucose. alpha,alpha-Trehalose + Orthophosphate <=> D-Glucose + beta-D-Glucose 1-phosphate (R02727, EC 2.4.1.64). Catalysed by alpha,alpha-trehalose phosphorylase: PALO_05395.
  UDP-glucose <=> alpha,alpha'-Trehalose 6-phosphate. UDP-glucose + alpha-D-Glucose 6-phosphate <=> UDP + alpha,alpha'-Trehalose 6-phosphate (R02737, EC 2.4.1.15). Catalysed by trehalose 6-phosphate synthase: PALO_06250.
  alpha,alpha'-Trehalose 6-phosphate <=> alpha,alpha-Trehalose. alpha,alpha'-Trehalose 6-phosphate + H2O <=> alpha,alpha-Trehalose + Orthophosphate (R02778, EC 3.1.3.12). Catalysed by trehalose 6-phosphate phosphatase: PALO_06245.
  Cellobiose <=> D-Glucose. Cellobiose + H2O <=> 2 D-Glucose (R00306, EC 3.2.1.21). Catalysed by beta-glucosidase: PALO_06090.
  Cellodextrin <=> Cellobiose. Cellodextrin + (n-2) H2O <=> (n-2) D-Glucose + Cellobiose (R02887, EC 3.2.1.21). Catalysed by beta-glucosidase: PALO_06090.
  beta-D-Glucoside <=> D-Glucose. beta-D-Glucoside + H2O <=> D-Glucose + ROH (R03527, EC 3.2.1.21). Catalysed by beta-glucosidase: PALO_06090.
  L-Arabinose <=> L-Ribulose (R01761, EC 5.3.1.4). Catalysed by L-arabinose isomerase: PALO_00355.
  O-Succinyl-L-homoserine <=> 2-Oxobutanoate. O-Succinyl-L-homoserine + H2O <=> 2-Oxobutanoate + Succinate + Ammonia (R00999, EC 2.5.1.48). Catalysed by cystathionine gamma-synthase: PALO_08685.
  O-Succinyl-L-homoserine <=> L-Homocysteine. O-Succinyl-L-homoserine + Hydrogen sulfide <=> L-Homocysteine + Succinate (R01288, EC 2.5.1.48). Catalysed by cystathionine gamma-synthase: PALO_08685.
  3-Hydroxyanthranilate <=> Cinnavalininate. 2 3-Hydroxyanthranilate + 4 Oxygen <=> Cinnavalininate + 2 Superoxide + 2 Hydrogen peroxide + 2 H+ (R02670, EC 1.11.1.6). Catalysed by catalase: PALO_10120.
  Nicotinate D-ribonucleotide <=> Nicotinate. Nicotinate D-ribonucleotide + Diphosphate + ADP + Orthophosphate <=> Nicotinate + 5-Phospho-alpha-D-ribose 1-diphosphate + ATP + H2O + H+ (R01724, EC 6.3.4.21). Catalysed by nicotinate phosphoribosyltransferase: PALO_02540.
  Nicotinate D-ribonucleotide <=> Deamino-NAD+. Deamino-NAD+ + H2O <=> AMP + Nicotinate D-ribonucleotide (R03004, EC 3.6.1.22). Catalysed by NAD+ diphosphatase: PALO_04485.
  Nicotinate D-ribonucleotide <=> Nicotinate D-ribonucleoside. Nicotinate D-ribonucleotide + H2O <=> Nicotinate D-ribonucleoside + Orthophosphate (R03346, EC 3.1.3.5). Catalysed by 5'-nucleotidase: PALO_00590; 5'-nucleotidase: PALO_01210.
  Nicotinate D-ribonucleoside <=> Nicotinate. Nicotinate D-ribonucleoside + Orthophosphate <=> Nicotinate + alpha-D-Ribose 1-phosphate + H+ (R02295, EC 2.4.2.1). Catalysed by purine-nucleoside phosphorylase: PALO_02355.
  NAD+ <=> NADP+. ATP + NAD+ <=> ADP + NADP+ (R00104, EC 2.7.1.23). Catalysed by NAD+ kinase: PALO_04110.
  NAD+ <=> NADP+. NADPH + NAD+ + H+ <=> NADP+ + NADH + H+ (R13176, EC 7.1.1.1). Catalysed by proton-translocating NAD(P)+ transhydrogenase subunit alpha: pntA (PALO_07660); proton-translocating NAD(P)+ transhydrogenase subunit beta: PALO_07655.
  dGDP <=> dGTP. dGTP + Pyruvate <=> dGDP + Phosphoenolpyruvate (R01858, EC 2.7.1.40). Catalysed by pyruvate kinase: PALO_06975.
  dGDP <=> dGMP. ATP + dGMP <=> ADP + dGDP (R02090, EC 2.7.4.8). Catalysed by guanylate kinase: PALO_05010.
  dCDP <=> dCMP. ATP + dCMP <=> ADP + dCDP (R01665, EC 2.7.4.25). Catalysed by CMP/dCMP kinase: cmk.
  Links Enzyme N6-(lipoyl)lysine + 4-Methyl-2-oxopentanoate and [Dihydrolipoyllysine-residue (2-methylpropanoyl)transferase] S-(3-methylbutanoyl)dihydrolipoyllysine. 4-Methyl-2-oxopentanoate + Enzyme N6-(lipoyl)lysine <=> [Dihydrolipoyllysine-residue (2-methylpropanoyl)transferase] S-(3-methylbutanoyl)dihydrolipoyllysine + CO2 (R01702, EC 1.2.4.4). Catalysed by 2-oxoisovalerate dehydrogenase E1 component subunit alpha: PALO_00605; 2-oxoisovalerate dehydrogenase E1 component subunit beta: PALO_00610.
  L-Alanine <=> Pyruvate. L-Alanine + NAD+ + H2O <=> Pyruvate + Ammonia + NADH + H+ (R00396, EC 1.4.1.1). Catalysed by alanine dehydrogenase: PALO_10925.
  L-Alanine <=> D-Alanine (R00401, EC 5.1.1.1). Catalysed by alanine racemase: alr (PALO_10880).
  L-Citrulline <=> L-Arginine. L-Arginine + H2O <=> L-Citrulline + Ammonia (R00552, EC 3.5.3.6). Catalysed by arginine deiminase: PALO_02395, PALO_07830.
  Indole <=> L-Tryptophan. L-Serine + Indole <=> L-Tryptophan + H2O (R00674, EC 4.2.1.20). Catalysed by tryptophan synthase alpha chain: trpA; tryptophan synthase beta chain: PALO_05280.
  Pyridoxamine phosphate <=> Pyridoxamine. ATP + Pyridoxamine <=> ADP + Pyridoxamine phosphate (R02493, EC 2.7.1.35). Catalysed by pyridoxine kinase: PALO_02385, PALO_04860.
  D-Gluconic acid <=> 6-Phospho-D-gluconate. ATP + D-Gluconic acid <=> ADP + 6-Phospho-D-gluconate (R01737, EC 2.7.1.12). Catalysed by gluconokinase: PALO_07125.
  O-Phospho-L-serine <=> L-Cysteine. O-Phospho-L-serine + Hydrogen sulfide <=> L-Cysteine + Orthophosphate (R07274, EC 2.5.1.47). Catalysed by cysteine synthase: PALO_06230.
  Tryptamine <=> Indole-3-acetaldehyde. Tryptamine + H2O + Oxygen <=> Indole-3-acetaldehyde + Ammonia + Hydrogen peroxide (R02173, EC 1.4.3.4). Catalysed by monoamine oxidase: PALO_09275.
  Thymine <=> Thymidine. Thymidine + Orthophosphate <=> Thymine + 2-Deoxy-D-ribose 1-phosphate (R01570, EC 2.4.2.4). Catalysed by thymidine phosphorylase: PALO_04235.
  Thymidine <=> dTMP. ATP + Thymidine <=> ADP + dTMP (R01567, EC 2.7.1.21). Catalysed by thymidine kinase: PALO_05775.
  dTTP <=> dTMP. dTTP + H2O <=> dTMP + Diphosphate (R11323, EC 3.6.1.-). Catalysed by nucleoside triphosphate pyrophosphatase: PALO_02405.
  Thymidine <=> dTMP. dTMP + H2O <=> Thymidine + Orthophosphate (R01569, EC 3.1.3.5). Catalysed by 5'-nucleotidase: PALO_00590; 5'-nucleotidase: PALO_01210.
  7,8-Diaminononanoate <=> 8-Amino-7-(carboxyamino)nonanoate. 7,8-Diaminononanoate + CO2 <=> 8-Amino-7-(carboxyamino)nonanoate (R12933, EC 6.3.3.3). Catalysed by dethiobiotin synthetase: PALO_06205.
  Biotin <=> Biotinyl-5'-AMP. ATP + Biotin <=> Diphosphate + Biotinyl-5'-AMP (R01074, EC 6.3.4.15). Catalysed by BirA family transcriptional regulator, biotin operon repressor / biotin---[acetyl-CoA-carboxylase] ligase: PALO_02420.
  Biotinyl-5'-AMP <=> Holo-[carboxylase]. Biotinyl-5'-AMP + Apo-[carboxylase] <=> AMP + Holo-[carboxylase] (R05145, EC 6.3.4.15). Catalysed by BirA family transcriptional regulator, biotin operon repressor / biotin---[acetyl-CoA-carboxylase] ligase: PALO_02420.
  HCO3- <=> CO2. HCO3- + H+ <=> CO2 + H2O (R10092, EC 4.2.1.1). Catalysed by carbonic anhydrase: PALO_05800.
  ADP-glucose <=> alpha-Maltose 1-phosphate. ADP-glucose + D-Glucose 1-phosphate <=> ADP + alpha-Maltose 1-phosphate (R11530, EC 2.4.1.342). Catalysed by alpha-maltose-1-phosphate synthase: PALO_07615.
  alpha-Maltose 1-phosphate <=> Amylose. alpha-Maltose 1-phosphate + Amylose(n) <=> Orthophosphate + Amylose(n+2) (R09994, EC 2.4.99.16). Catalysed by starch synthase (maltosyl-transferring): PALO_05365.
  Starch <=> Dextrin. Starch <=> Dextrin + Maltose (R02112, EC 3.2.1.1, 3.2.1.133). Catalysed by cyclomaltodextrinase / maltogenic alpha-amylase / neopullulanase: PALO_07780; maltose alpha-D-glucosyltransferase / alpha-amylase: PALO_05370.
  Cyclomaltodextrin <=> Maltodextrin. Cyclomaltodextrin + H2O <=> Maltodextrin (R03122, EC 3.2.1.54). Catalysed by cyclomaltodextrinase / maltogenic alpha-amylase / neopullulanase: PALO_07780.
  Maltodextrin <=> Maltose. Maltodextrin + H2O <=> Maltose (R11262, EC 3.2.1.1, 3.2.1.133). Catalysed by cyclomaltodextrinase / maltogenic alpha-amylase / neopullulanase: PALO_07780; maltose alpha-D-glucosyltransferase / alpha-amylase: PALO_05370.
  Maltose <=> D-Glucose. Maltose + H2O <=> 2 D-Glucose (R00028, EC 3.2.1.20). Catalysed by alpha-glucosidase: PALO_03020.
  Maltose <=> alpha,alpha-Trehalose (R01557, EC 5.4.99.16). Catalysed by maltose alpha-D-glucosyltransferase / alpha-amylase: PALO_05370.
  Maltose <=> D-Glucose. Amylose + n D-Glucose <=> n Maltose (R05196, EC 2.4.1.25). Catalysed by 4-alpha-glucanotransferase: PALO_02530.
  Maltose <=> alpha-Maltose 1-phosphate. ATP + Maltose <=> ADP + alpha-Maltose 1-phosphate (R09945, EC 2.7.1.175). Catalysed by maltokinase: PALO_05375.
  Tetrahydrobiopterin <=> 7,8-Dihydrobiopterin. Tetrahydrobiopterin + NADP+ <=> 7,8-Dihydrobiopterin + NADPH + H+ (R11765, EC 1.5.1.3). Catalysed by dihydrofolate reductase: PALO_02590.
  Naringenin <=> Naringenin 7-O-beta-D-glucoside. Naringenin 7-O-beta-D-glucoside + H2O <=> Naringenin + beta-D-Glucose (R13081, EC 3.2.1.21). Catalysed by beta-glucosidase: PALO_06090.
  Tyramine <=> 4-Hydroxyphenylacetaldehyde. Tyramine + H2O + Oxygen <=> 4-Hydroxyphenylacetaldehyde + Ammonia + Hydrogen peroxide (R02382, EC 1.4.3.4). Catalysed by monoamine oxidase: PALO_09275.
  (S)-4-Hydroxymandelonitrile <=> Dhurrin. Dhurrin + H2O <=> (S)-4-Hydroxymandelonitrile + beta-D-Glucose (R10035, EC 3.2.1.21). Catalysed by beta-glucosidase: PALO_06090.
  L-Ribulose 5-phosphate <=> L-Ribulose. ATP + L-Ribulose <=> ADP + L-Ribulose 5-phosphate (R02439, EC 2.7.1.16). Catalysed by L-ribulokinase: PALO_10700.
